Organism: Bos taurus
Category: Metabolite Pathway / Metabolic
Propagated by homology from SMP0024536

## Summary
A triglyceride (TG, triacylglycerol, TAG, or triacylglyceride) is an ester derived from glycerol and three fatty acids. Triglycerides are the main constituents of body fat in humans and other animals, as well as vegetable fat. They are also present in the blood to enable the bidirectional transference of adipose fat and blood glucose from the liver, and are a major component of human skin oils. (Wikipedia) De novo biosynthesis of triglycerides is also known as the phosphatidic acid pathway, and it is mainly associated with the liver and adipose tissue. All membrane-localized enzymes are coloured dark green in the image. First, dihydroxyacetone phosphate (or glycerone phosphate) from glycolysis is used by the cytosolic enzyme glycerol-3-phosphate dehydrogenase [NAD(+)] to synthesize sn-glycerol 3-phosphate. Second, the mitochondrial outer membrane enzyme glycerol-3-phosphate acyltransferase esterifies an acyl-group to the sn-1 position of sn-glycerol 3-phosphate to form 1-acyl-sn-glycerol 3-phosphate (lysophosphatidic acid or LPA). The next three steps are localized to the endoplasmic reticulum membrane. The enzyme 1-acyl-sn-glycerol-3-phosphate acyltransferase converts LPA into phosphatidic acid (1,2-diacyl-sn-glycerol 3-phosphate) by esterifying an acyl-group to the sn-2 position of the glycerol backbone. Next, magnesium-dependent phosphatidate phosphatase catalyzes the conversion of phosphatidic acid into diacylglycerol. Last, the enzyme diacylglycerol O-acyltransferase synthesizes triacylglycerol from diacylglycerol and a fatty acyl-CoA.

## Proteins
Glycerol-3-phosphate dehydrogenase [NAD(+)], cytoplasmic (GPD1, Q5EA88)

## Metabolites
Coenzyme A; DG(18:3(6Z,9Z,12Z)/18:1(9Z)/0:0); Dihydroxyacetone phosphate; Docosadienoyl-CoA; Glycerol 3-phosphate; Hydrogen Ion; LysoPA(18:3(6Z,9Z,12Z)/0:0); NAD; NADH; Oleoyl-CoA; PA(18:3(6Z,9Z,12Z)/18:1(9Z)); Phosphate; TG(18:3(6Z,9Z,12Z)/18:1(9Z)/22:2(13Z,16Z)); Water; γ-Linolenoyl-CoA

## Reactions among these elements
1. Dihydroxyacetone phosphate + NADH => Glycerol 3-phosphate + NAD; catalysed by Glycerol-3-phosphate dehydrogenase [NAD(+)], cytoplasmic (GPD1)
2. γ-Linolenoyl-CoA + Glycerol 3-phosphate => Coenzyme A + LysoPA(18:3(6Z,9Z,12Z)/0:0); catalysed by Glycerol-3-phosphate acyltransferase (GNPAT)
3. LysoPA(18:3(6Z,9Z,12Z)/0:0) + Oleoyl-CoA => Coenzyme A + PA(18:3(6Z,9Z,12Z)/18:1(9Z)); catalysed by 1-Acyl-sn-glycerol-3-phosphate acyltransferase
4. PA(18:3(6Z,9Z,12Z)/18:1(9Z)) + Water => DG(18:3(6Z,9Z,12Z)/18:1(9Z)/0:0) + Phosphate; catalysed by Phosphatidate phosphatase
5. DG(18:3(6Z,9Z,12Z)/18:1(9Z)/0:0) + Docosadienoyl-CoA => TG(18:3(6Z,9Z,12Z)/18:1(9Z)/22:2(13Z,16Z)) + Coenzyme A; catalysed by Diacylglycerol O-acyltransferase

## References
PMID 16305752, PMID 16276094, PMID 11860120, PMID 19393038, PMID 11827942, PMID 12077321

Pathway: De Novo Triacylglycerol Biosynthesis TG(18:3(6Z,9Z,12Z)/18:1(9Z)/22:2(13Z,16Z)) (SMP0156923, PW158592)